Nostoc_sp__PCC_7107_net_KBase_model (jackmeersman/ComputationalBiologyResearch): Glycerophospholipid metabolism
Organism: Nostoc sp. PCC 7107
9 reactions and 9 genes.
The model file names no subsystems; reactions are grouped by the subsystem or pathway that their identifiers have in BiGG, VMH, KEGG or MetaCyc, so a group may be only a fragment of its pathway.

1. Serine-phosphoethanolamine ethanolaminephosphohydrolase (rxn02026_c0), EC 3.1.4.13
   H2O + Serine phosphoethanolamine ⇌ L-Serine + H+ + Phosphoethanolamine  (cytosol_0)
   Genes: kb|g.26316.CDS.3510

2. CTP:ethanolamine-phosphate cytidylyltransferase (rxn01479_c0), EC 2.7.7.14
   CTP + Phosphoethanolamine ⇌ PPi + CDPethanolamine  (cytosol_0)
   Genes: kb|g.26316.CDS.1689 or kb|g.26316.CDS.2339

3. sn-Glycero-3-phosphocholine glycerophosphohydrolase (rxn00758_c0), EC 3.1.4.2, 3.1.4.46
   H2O + Glycerophosphocholine → H+ + Glycerol-3-phosphate + Choline  (cytosol_0)
   Genes: kb|g.26316.CDS.431 or kb|g.26316.CDS.2470

4. sn-Glycerol-3-phosphate:NADP+ 2-oxidoreductase (rxn00612_c0), EC 1.1.1.94
   NADP + Glycerol-3-phosphate ⇌ NADPH + H+ + Glycerone-phosphate  (cytosol_0)
   Genes: ((kb|g.26316.CDS.4061)) or ((kb|g.26316.CDS.4061))

5. sn-Glycerol-3-phosphate:NAD+ 2-oxidoreductase (rxn00611_c0), EC 1.1.1.8, 1.1.1.94
   NAD + Glycerol-3-phosphate ⇌ NADH + H+ + Glycerone-phosphate  (cytosol_0)
   Genes: ((kb|g.26316.CDS.4061)) or ((kb|g.26316.CDS.4061))

6. Phosphatidylcholine:sterol O-acyltransferase (rxn06098_c0), EC 2.3.1.43
   Sterol + Lecithin ⇌ 2-Lysolecithin + Steryl ester  (cytosol_0)
   Genes: kb|g.26316.CDS.514

7. sn-Glycero-3-phosphoethanolamine glycerophosphohydrolase (rxn01073_c0), EC 3.1.4.2, 3.1.4.46
   H2O + Glycerophosphoethanolamine → H+ + Glycerol-3-phosphate + Aminoethanol  (cytosol_0)
   Genes: kb|g.26316.CDS.431 or kb|g.26316.CDS.2470

8. ethanolamine ammonia lyase acetaldehyde forming (rxn00539_c0), EC 4.3.1.7
   Aminoethanol → NH3 + Acetaldehyde  (cytosol_0)
   Genes: kb|g.26316.CDS.4065

9. Geranylgeranyl diphosphate sn 3 O geranylgeranylglycerol 1 phosphate geranylgeranyltransferase (rxn03114_c0), EC 2.5.1.42
   Geranylgeranyl diphosphate + sn-3-O-(Geranylgeranyl)glycerol 1-phosphate ⇌ PPi + H+ + 2,3-Bis-O-(geranylgeranyl)glycerol 1-phosphate  (cytosol_0)
   Genes: kb|g.26316.CDS.792